AGORA2 Helicobacter pylori MALT: Phenylalanine metabolism
Organism: Helicobacter pylori MALT
10 reactions and 9 genes.
Reactions are grouped by the subsystem they have in other AGORA2 strains.

- D-Erythrose 4-phosphate + H2O + Phosphoenolpyruvate -> 2-Dehydro-3-deoxy-D-arabino-heptonate 7-phosphate + phosphate in the cytoplasm. 3-deoxy-D-arabino-heptulosonate 7-phosphate synthetase (EC 4.1.2.15), encoded by unknown gene and A607_RS03980 and unknown gene.
- 2-Dehydro-3-deoxy-D-arabino-heptonate 7-phosphate -> 3-Dehydroquinate + phosphate in the cytoplasm. 3-dehydroquinate synthase (EC 4.2.3.4), encoded by A607_RS04735.
- 3-Dehydroquinate -> 3-Dehydroshikimate + H2O in the cytoplasm. 3-dehydroquinate dehydratase, irreversible (EC 4.2.1.10), encoded by A607_RS05355.
- 3-Dehydroshikimate + H+ + NADPH <-> NADP+ + Shikimate in the cytoplasm. shikimate dehydrogenase (EC 1.1.1.25), encoded by A607_RS07070.
- ATP + Shikimate -> ADP + H+ + Shikimate 5-phosphate in the cytoplasm. shikimate kinase (EC 2.7.1.71), encoded by 1200324.3.385_1.peg.
- Phosphoenolpyruvate + Shikimate 5-phosphate <-> 5-O-(1-Carboxyvinyl)-3-phosphoshikimate + phosphate in the cytoplasm. 3-phosphoshikimate 1-carboxyvinyltransferase (EC 2.5.1.19), encoded by 1200324.3.777_6.peg.
- 5-O-(1-Carboxyvinyl)-3-phosphoshikimate -> chorismate + phosphate in the cytoplasm. chorismate synthase (EC 4.2.3.5), encoded by 1200324.3.1295_9.peg.
- chorismate -> Prephenate in the cytoplasm. chorismate mutase (EC 5.4.99.5), encoded by 1200324.3.1302_10_21.peg or 1200324.3.521_10.peg.
- L-Arogenate + Oxaloacetate <-> L-aspartate + Prephenate in the cytoplasm. L-arogenate:2-oxoglutarate aminotransferase (EC 2.6.1.57), encoded by 1200324.3.1302_10_21.peg.
- 2-Oxoglutarate + L-phenylalanine <-> L-glutamate + keto-phenylpyruvate in the cytoplasm. Phenylalanine Transaminase (EC 2.6.1.1, 2.6.1.42, 2.6.1.5, 2.6.1.57, 2.6.1.58, 2.6.1.9), encoded by 1200324.3.1302_10_21.peg.